Parabacteroides_goldsteinii_strain_BFG_241 (FreilichLab/Supplementary_methanogenesis): Benzoate degradation
Organism: Parabacteroides goldsteinii
3 reactions and 2 genes.
The model file names no subsystems; reactions are grouped by the subsystem or pathway that their identifiers have in BiGG, VMH, KEGG or MetaCyc, so a group may be only a fragment of its pathway.

1. rxn11610 (rxn11610_c0), EC 3.7.1.-
   H2O + 4-Carboxy-2-hydroxymuconate semialdehyde <-> Formate + H+ + 4-Methylene-2-oxoglutarate  (cytosol_0)
   Genes: fig_6666666_927559_peg_1318

2. 4-Carboxymuconolactone carboxy-lyase (rxn02483_c0), EC 4.1.1.44
   H+ + 4-Carboxymuconolactone -> 3-oxoadipate-enol-lactone + CO2  (cytosol_0)
   Genes: fig_6666666_927559_peg_1293

3. rxn03873 (rxn03873_c0), EC 3.7.1.-, 3.7.1.21
   2 H2O + 6-Ketoxycyclohex-1-ene-1-carboxyl-CoA <-> 3-Hydroxypimelyl-CoA + H+  (cytosol_0)
   Genes: fig_6666666_927559_peg_1318